Aphid Buchnera Hamiltonella multi-compartment model (na423/Aphid_symbiosis): Vitamin B7 (biotin) biosynthesis
Organism: an organism or community that the file does not name
18 reactions and 14 genes.

1. APBCBUC_AMAOTr, EC 2.6.1.62
   8-Amino-7-oxononanoate + S-Adenosyl-L-methionine <=> S-Adenosyl-4-methylthio-2-oxobutanoate + 7,8-Diaminononanoate  (buchnera)
   Genes: BU292

2. APBCBUC_DBTS, EC 6.3.3.3
   ATP + CO2 + 7,8-Diaminononanoate => ADP + Dethiobiotin + 3 H+ + Phosphate  (buchnera)
   Genes: BU290

3. APBCBUC_BTS5, EC 2.8.1.6
   [2Fe-2S] iron-sulfur cluster + S-Adenosyl-L-methionine + Dethiobiotin => [2Fe-1S] desulfurated iron-sulfur cluster + Biotin + 5-Deoxyadenosine + H+ + L-Methionine  (buchnera)
   Genes: BU291

4. HAMIHAM_MALCOAMT, EC 2.1.1.197
   S-Adenosyl-L-methionine + Malonyl-CoA => S-Adenosyl-L-homocysteine + malonyl-CoA methyl ester  (hamiltonella)
   Genes: PROKKA_00663

5. HAMIHAM_OGMEACPS
   H+ + Malonyl-[acyl-carrier protein] + malonyl-CoA methyl ester => CO2 + CoA + 3-Oxo-glutaryl-[acyl-carrier protein] methyl ester  (hamiltonella)
   Genes: PROKKA_00967

6. HAMIHAM_OGMEACPR, EC 1.1.1.100
   H+ + NADPH + 3-Oxo-glutaryl-[acyl-carrier protein] methyl ester => 3-Hydroxyglutaryl-[acyl-carrier protein] methyl ester + NADP+  (hamiltonella)
   Genes: PROKKA_00969

7. HAMIHAM_OGMEACPD, EC 4.2.1.59
   3-Hydroxyglutaryl-[acyl-carrier protein] methyl ester => Enoylglutaryl-[acyl-carrier protein] methyl ester + H2O  (hamiltonella)
   Genes: PROKKA_00579

8. HAMIHAM_EGMEACPR, EC 1.3.1.10
   Enoylglutaryl-[acyl-carrier protein] methyl ester + H+ + NADPH => Glutaryl-[acyl-carrier protein] methyl ester + NADP+  (hamiltonella)
   Genes: PROKKA_00308

9. HAMIHAM_OPMEACPS, EC 2.3.1.179
   Glutaryl-[acyl-carrier protein] methyl ester + H+ + Malonyl-[acyl-carrier protein] => acyl carrier protein + CO2 + 3-Oxo-pimeloyl-[acyl-carrier protein] methyl ester  (hamiltonella)
   Genes: PROKKA_00971

10. HAMIHAM_OPMEACPR, EC 1.1.1.100
   H+ + NADPH + 3-Oxo-pimeloyl-[acyl-carrier protein] methyl ester => 3-Hydroxypimeloyl-[acyl-carrier protein] methyl ester + NADP+  (hamiltonella)
   Genes: PROKKA_00969

11. HAMIHAM_OPMEACPD, EC 4.2.1.59
   3-Hydroxypimeloyl-[acyl-carrier protein] methyl ester => Enoylpimeloyl-[acyl-carrier protein] methyl ester + H2O  (hamiltonella)
   Genes: PROKKA_00579

12. HAMIHAM_EPMEACPR, EC 1.3.1.10
   Enoylpimeloyl-[acyl-carrier protein] methyl ester + H+ + NADPH => NADP+ + Pimeloyl-[acyl-carrier protein] methyl ester  (hamiltonella)
   Genes: PROKKA_00308

13. HAMIHAM_PMEACPE, EC 3.1.1.85
   H2O + Pimeloyl-[acyl-carrier protein] methyl ester => Methanol + Pimeloyl-[acyl-carrier protein]  (hamiltonella)
   Genes: PROKKA_00081

14. HAMIHAM_AOXSr2, EC 2.3.1.47
   L-Alanine + Pimeloyl-[acyl-carrier protein] => 8-Amino-7-oxononanoate + acyl carrier protein + CO2  (hamiltonella)
   Genes: PROKKA_00664

15. HAMIHAM_AMAOTr, EC 2.6.1.62
   8-Amino-7-oxononanoate + S-Adenosyl-L-methionine <=> S-Adenosyl-4-methylthio-2-oxobutanoate + 7,8-Diaminononanoate  (hamiltonella)
   Genes: PROKKA_00846

16. HAMIHAM_DBTS, EC 6.3.3.3
   ATP + CO2 + 7,8-Diaminononanoate => ADP + Dethiobiotin + 3 H+ + Phosphate  (hamiltonella)
   Genes: PROKKA_00662

17. HAMIHAM_BTS5, EC 2.8.1.6
   [2Fe-2S] iron-sulfur cluster + S-Adenosyl-L-methionine + Dethiobiotin => [2Fe-1S] desulfurated iron-sulfur cluster + Biotin + 5-Deoxyadenosine + H+ + L-Methionine  (hamiltonella)
   Genes: PROKKA_00665

18. HAMIHAM_AOXSr, EC 2.3.1.47
   L-Alanine + H+ + Pimeloyl-CoA => 8-Amino-7-oxononanoate + CO2 + CoA  (hamiltonella)
   Genes: PROKKA_00664